One subsystem of Model Exported from COBRA Toolbox (emilpaulitz/PCM), a genome-scale metabolic model of an organism or community that the file does not name: 9 reactions and 3 genes.

- H2O, water + O2, oxygen + H+, proton + Pyridoxamine phosphate -> Ammonia + Hydrogen peroxide + Pyridoxal phosphate in the chloroplast. pyridoxamine-5'-phosphate:oxygen oxidoreductase (deaminating) (EC 1.4.3.5), encoded by At5g49970. Imported from aragem model, gpr from Uniprot
- H2O, water + Pyridoxal phosphate <-> Orthophosphate + 2 H+, proton + Pyridoxal in the chloroplast. pyridoxal-5'-phosphate phosphohydrolase (EC 3.1.3.74), encoded by At2g33255.
- NADP+ + Pyridoxine <-> NADPH + H+, proton + Pyridoxal in the chloroplast. pyridoxine:NADP+ 4-oxidoreductase (EC 1.1.1.65), encoded by At5g53580. Imported from aragem model, gpr from Uniprot
- Adenosine 5-triphosphate + H+, proton + Pyridoxal -> Adenosine 5-diphosphate + Pyridoxal phosphate in the chloroplast. ATP:pyridoxal 5'-phosphotransferase (EC 2.7.1.35), no gene assigned. Imported from aragem model, gpr from Uniprot
- Adenosine 5-triphosphate + H+, proton + Pyridoxine -> Adenosine 5-diphosphate + Pyridoxine phosphate in the chloroplast. ATP:pyridoxine 5'-phosphotransferase (EC 2.7.1.35), no gene assigned. Imported from aragem model, gpr from Uniprot
- O2, oxygen + Pyridoxine phosphate -> Hydrogen peroxide + Pyridoxal phosphate in the chloroplast. pyridoxine 5'-phosphate:oxygen oxidoreductase (EC 1.4.3.5), encoded by At5g49970. Imported from aragem model, gpr from Uniprot
- H2O, water + Pyridoxine phosphate -> Orthophosphate + 2 H+, proton + Pyridoxine in the chloroplast. pyridoxine-5'-phosphate phosphohydrolase (EC 3.1.3.74), no gene assigned. Imported from aragem model, gpr from Uniprot
- Adenosine 5-triphosphate + H+, proton + Pyridoxamine -> Adenosine 5-diphosphate + Pyridoxamine phosphate in the chloroplast. ATP:pyridoxal 5'-phosphotransferase (EC 2.7.1.35), no gene assigned. Imported from aragem model, gpr from Uniprot
- H2O, water + O2, oxygen + H+, proton + Pyridoxamine <-> Ammonia + Hydrogen peroxide + Pyridoxal in the chloroplast. pyridoxamine:oxygen oxidoreductase (deaminating) (EC 1.4.3.5), encoded by At5g49970.

Subsystem: Vitamin B6 metabolism